One subsystem of Helicobacter_pylori_26695_SEED_model (yw595/SEED), a genome-scale metabolic model of Helicobacter pylori 26695: 10 reactions and 9 genes.
The model file names no subsystems; reactions are grouped by the subsystem or pathway that their identifiers have in BiGG, VMH, KEGG or MetaCyc, so a group may be only a fragment of its pathway.

1. Uroporphyrinogen I carboxy-lyase, EC 4.1.1.37
   4 H+ + UroporphyrinogenI <=> 4 CO2 + CoproporphyrinogenI  (cytosol)
   Genes: peg.597

2. Protoporphyrin ferro-lyase, EC 4.99.1.1
   Protoporphyrin + Fe2+ <=> Heme + 2 H+  (cytosol)
   Genes: peg.372

3. 5-Aminolevulinate hydro-lyase(adding 5-aminolevulinate and, EC 4.2.1.24
   2 5-Aminolevulinate => 2 H2O + H+ + Porphobilinogen  (cytosol)
   Genes: peg.160

4. Porphobilinogen ammonia-lyase (polymerizing), EC 4.3.1.8
   H2O + 4 Porphobilinogen => 4 NH3 + Hydroxymethylbilane  (cytosol)
   Genes: peg.233

5. Hydroxymethylbilane hydro-lyase(cyclizing), EC 4.2.1.75
   Hydroxymethylbilane <=> H2O + UroporphyrinogenIII  (cytosol)
   Genes: peg.1212

6. Uroporphyrinogen-III carboxy-lyase, EC 4.1.1.37
   4 H+ + UroporphyrinogenIII <=> 4 CO2 + CoproporphyrinogenIII  (cytosol)
   Genes: peg.597

7. Coproporphyrinogen:oxygen oxidoreductase(decarboxylating), EC 1.3.3.3
   O2 + 2 H+ + CoproporphyrinogenIII <=> 2 H2O + 2 CO2 + ProtoporphyrinogenIX  (cytosol)
   Genes: peg.657

8. (S)-4-Amino-5-oxopentanoate 4,5-aminomutase, EC 5.4.3.8
   5-Aminolevulinate <=> L-Glutamate1-semialdehyde  (cytosol)
   Genes: peg.302

9. L-glutamate-semialdehyde: NADP+, EC 1.2.1.70
   NADPH + H+ + L-Glutamyl-tRNA-Glu <=> NADP + L-Glutamate1-semialdehyde + tRNA-Glu  (cytosol)
   Genes: peg.235

10. L-Glutamate:tRNA(Glu) ligase (AMP-forming), EC 6.1.1.24
   ATP + L-Glutamate + H+ + tRNA-Glu => PPi + AMP + L-Glutamyl-tRNA-Glu  (cytosol)
   Genes: peg.472

Subsystem: Porphyrin and chlorophyll metabolism